Phosphatidylethanolamine Biosynthesis PE(20:0/PGF2alpha) (SMP0127370, PW128989)

Organism: Homo sapiens
Category: Metabolic

Summary:
Phosphatidylethanolamines (PE) are a class of phospholipids that incorporate a phosphoric acid headgroup into a diacylglycerol backbone. They are the second most abundant phospholipid in eukaryotic cell membranes, and contrary to phosphatidylcholine, it is concentrated with phosphatidylserine in the cell membrane's inner leaflet. In Homo sapiens, there exist two phosphatidylethanolamine biosynthesis pathways. In the visualization, all enzymes that are dark green in colour are membrane-localized. The first pathway synthesizes phosphatidylethanolamine from ethanolamine via the Kennedy pathway. First, the cytosol-localized enzyme choline/ethanolamine kinase catalyzes the conversion of choline into phosphocholine. Second, choline-phosphate cytidylyltransferase, localized to the endoplasmic reticulum membrane, catalyzes the conversion of phosphocholine to CDP-choline. Last, choline/ethanolaminephosphotransferase catalyzes phosphatidylcholine biosynthesis from CDP-choline. It requires either magnesium or manganese ions as cofactors. Phosphatidylethanolamine is also synthesized from phosphatidylserine at the mitochondrial inner membrane by phosphatidylserine decarboxylase. Phosphatidylserine, itself, is synthesized using a base-exchange reaction with phosphatidylcholine. This reaction is catalyzed by phosphatidylserine synthase which is located in the endoplasmic reticulum membrane.

Reactions among these elements:
1. Ethanolamine + Adenosine triphosphate => O-Phosphoethanolamine + Adenosine diphosphate + Hydrogen Ion; catalysed by Choline/ethanolamine kinase (CHKA)
2. Cytidine triphosphate + O-Phosphoethanolamine => Pyrophosphate + CDP-ethanolamine; catalysed by Ethanolamine-phosphate cytidylyltransferase (PCYT2)

Proteins:
Choline/ethanolamine kinase (CHKB, Q9Y259); Ethanolamine-phosphate cytidylyltransferase (PCYT2, Q99447); PhosphatidylSerine SYnthase; Choline/EthanolaminePhosphoTransferase

Genes in the diagram:
CHKA, PTDSS1, PISD, CEPT1

Metabolites:
Adenosine diphosphate; Adenosine triphosphate; Carbon dioxide; CDP-ethanolamine; Choline; Cytidine monophosphate; Cytidine triphosphate; Ethanolamine; Hydrogen Ion; L-Serine; O-Phosphoethanolamine; Phosphatidylcholine; Pyrophosphate

References:
PMID 22791820, PMID 10893425, PMID 19915674, PMID 1618328, PMID 16554811, PMID 15489334, PMID 9083101, PMID 14702039